One subsystem of Path2Models BMID000000142171, a genome-scale metabolic model of Leuconostoc gelidum (strain JB7): 2 reactions and 1 gene.
The model assigns no subsystems; reactions are grouped by the KEGG pathway of their KEGG reaction, so a group may be only a fragment of its pathway. Arrows are two-way because the pipeline did not curate directions.

1. R07771, EC 2.7.7.63
   AMP + a [lipoyl-carrier protein] N6-lipoyl-L-lysine <-> lipoyl-AMP(1-) + apoprotein  (intracellular)
   Genes: C269_RS06845 [C269_06900]

2. ATP:lipoate adenylyltransferase, EC 2.7.7.63
   H(+) + lipoate + ATP <-> diphosphate(3-) + lipoyl-AMP(1-)  (intracellular)
   Genes: C269_RS06845 [C269_06900]

Subsystem: Lipoic acid metabolism